Carbon metabolism - Metamycoplasma subdolum
KEGG pathway msud01200
Organism: Metamycoplasma subdolum (Prokaryotes > Bacteria > Mycoplasmatota > Metamycoplasma)
Genes are placed on KEGG's reference pathway by orthology. The organism may not use every step.
Only part of this genome's gene assignments is listed here.
Class: Pathway map

Carbon metabolism is the most basic aspect of life. This map presents an overall view of central carbon metabolism, where the number of carbons is shown for each compound denoted by a circle, excluding a cofactor (CoA, CoM, THF, or THMPT) that is replaced by an asterisk. The map contains carbon utilization pathways of glycolysis (map00010), pentose phosphate pathway (map00030), and citrate cycle (map00020), and six known carbon fixation pathways (map00710 and map00720) as well as some pathways of methane metabolism (map00680). The six carbon fixation pathways are: (1) reductive pentose phosphate cycle (Calvin cycle) in plants and cyanobacteria that perform oxygenic photosynthesis, (2) reductive citrate cycle in photosynthetic green sulfur bacteria and some chemolithoautotrophs, (3) 3-hydroxypropionate bi-cycle in photosynthetic green nonsulfur bacteria, two variants of 4-hydroxybutyrate pathways in Crenarchaeota called (4) hydroxypropionate-hydroxybutyrate cycle and (5) dicarboxylate-hydroxybutyrate cycle, and (6) reductive acetyl-CoA pathway in methanogenic bacteria.

Glycolysis, core module involving three-carbon compounds (module M00002, complete in this genome):
1. Glycerone phosphate <=> D-Glyceraldehyde 3-phosphate. D-Glyceraldehyde 3-phosphate <=> Glycerone phosphate (R01015, EC 5.3.1.1). Catalysed by triosephosphate isomerase (TIM): R9C05_01400.
2. D-Glyceraldehyde 3-phosphate <=> 3-Phospho-D-glyceroyl phosphate. D-Glyceraldehyde 3-phosphate + Orthophosphate + NAD+ <=> 3-Phospho-D-glyceroyl phosphate + NADH + H+ (R01061, EC 1.2.1.12). Catalysed by glyceraldehyde 3-phosphate dehydrogenase (phosphorylating): gap (R9C05_00045).
3. 3-Phospho-D-glyceroyl phosphate <=> 3-Phospho-D-glycerate. Reaction R01512.
4. 3-Phospho-D-glycerate <=> 2-Phospho-D-glycerate. 2-Phospho-D-glycerate <=> 3-Phospho-D-glycerate (R01518, EC 5.4.2.12). Catalysed by 2,3-bisphosphoglycerate-independent phosphoglycerate mutase: gpmI (R9C05_02410).
5. 2-Phospho-D-glycerate <=> Phosphoenolpyruvate. 2-Phospho-D-glycerate <=> Phosphoenolpyruvate + H2O (R00658, EC 4.2.1.11). Catalysed by enolase 1/2/3: eno (R9C05_00900).
6. Phosphoenolpyruvate => Pyruvate. ATP + Pyruvate <=> ADP + Phosphoenolpyruvate (R00200, EC 2.7.1.40). Catalysed by pyruvate kinase: pyk (R9C05_00090).

Further reactions:
- Glycine => L-Serine. 5,10-Methylenetetrahydrofolate + Glycine + H2O <=> Tetrahydrofolate + L-Serine (R00945, EC 2.1.2.1). Catalysed by glycine hydroxymethyltransferase: glyA (R9C05_02515).
- Ammonia => Carbamoyl phosphate. ATP + Ammonia + HCO3- <=> ADP + Carbamoyl phosphate + H2O (R00150, EC 2.7.2.2). Catalysed by carbamate kinase: arcC (R9C05_00145).

Modules complete in this genome:
- Glycolysis, core module involving three-carbon compounds (M00002)
